One subsystem of Lactobacillus rhamnosus CASL (Tjmoutinho/Lactobacillus), a genome-scale metabolic model of Lacticaseibacillus rhamnosus CASL: 3 reactions and 6 genes.
The model file names no subsystems; reactions are grouped by the subsystem or pathway that their identifiers have in BiGG, VMH, KEGG or MetaCyc, so a group may be only a fragment of its pathway.

1. Sedoheptulose 1,7-bisphosphate D-glyceraldehyde-3-phosphate-lyase, EC 4.1.2.-, 4.1.2.13
   Sedoheptulose 1,7-bisphosphate <-> Glycerone-phosphate + D-Erythrose4-phosphate  (cytosol)
   Genes: 1078018_._5_._peg_._1527 or 1078018_._5_._peg_._1565 or 1078018_._5_._peg_._1938 or 1078018_._5_._peg_._573

2. Sedoheptulose 1,7-bisphosphate 1-phosphohydrolase, EC 3.1.3.11, 3.1.3.37
   H2O + Sedoheptulose 1,7-bisphosphate -> Phosphate + Sedoheptulose7-phosphate  (cytosol)
   Genes: 1078018_._5_._peg_._315

3. D-fructose-6-phosphate D-erythrose-4-phosphate-lyase (adding phosphate; acetyl-phosphate-forming), EC 4.1.2.22
   Phosphate + D-fructose-6-phosphate -> H2O + Acetylphosphate + D-Erythrose4-phosphate  (cytosol)
   Genes: 1078018_._5_._peg_._2085

Genes: 1078018_._5_._peg_._1527, 1078018_._5_._peg_._1565, 1078018_._5_._peg_._1938, 1078018_._5_._peg_._573, 1078018_._5_._peg_._315, 1078018_._5_._peg_._2085

Subsystem: Carbon fixation in photosynthetic organisms